Pathway: Metabolic pathways - Acinetobacter bereziniae (part 3 of 8)
KEGG pathway aber01100
Organism: Acinetobacter bereziniae (Prokaryotes > Bacteria > other Gammaproteobacteria > Acinetobacter)
Projected from a reference pathway through KEGG orthologs, so not all of it need apply to this organism.

Tryptophan biosynthesis, chorismate => tryptophan (module M00023, complete in this genome):
(2) Anthranilate <=> N-(5-Phospho-D-ribosyl)anthranilate. N-(5-Phospho-D-ribosyl)anthranilate + Diphosphate <=> Anthranilate + 5-Phospho-alpha-D-ribose 1-diphosphate (R01073, EC 2.4.2.18). Catalysed by anthranilate phosphoribosyltransferase: BSR55_13970.
(3) N-(5-Phospho-D-ribosyl)anthranilate <=> 1-(2-Carboxyphenylamino)-1-deoxy-D-ribulose 5-phosphate (R03509, EC 5.3.1.24). Catalysed by phosphoribosylanthranilate isomerase: BSR55_03080.
(4) 1-(2-Carboxyphenylamino)-1-deoxy-D-ribulose 5-phosphate <=> Indoleglycerol phosphate. 1-(2-Carboxyphenylamino)-1-deoxy-D-ribulose 5-phosphate <=> Indoleglycerol phosphate + CO2 + H2O (R03508, EC 4.1.1.48). Catalysed by indole-3-glycerol phosphate synthase: BSR55_13975.
(5) Indoleglycerol phosphate <=> L-Tryptophan. L-Serine + Indoleglycerol phosphate <=> L-Tryptophan + D-Glyceraldehyde 3-phosphate + H2O (R02722, EC 4.2.1.20). Catalysed by tryptophan synthase alpha chain: BSR55_18035; tryptophan synthase beta chain: BSR55_03085, BSR55_12250.

Ornithine biosynthesis, glutamate => ornithine (module M00028, complete in this genome):
(1) L-Glutamate <=> N-Acetyl-L-glutamate. Acetyl-CoA + L-Glutamate <=> CoA + N-Acetyl-L-glutamate (R00259, EC 2.3.1.1). Catalysed by glutamate N-acetyltransferase / amino-acid N-acetyltransferase: BSR55_17945; amino-acid N-acetyltransferase: BSR55_00245.
(2) N-Acetyl-L-glutamate <=> N-Acetyl-L-glutamate 5-phosphate. ATP + N-Acetyl-L-glutamate <=> ADP + N-Acetyl-L-glutamate 5-phosphate (R02649, EC 2.7.2.8). Catalysed by acetylglutamate kinase: BSR55_04445.
(3) N-Acetyl-L-glutamate 5-phosphate <=> N-Acetyl-L-glutamate 5-semialdehyde. N-Acetyl-L-glutamate 5-semialdehyde + Orthophosphate + NADP+ <=> N-Acetyl-L-glutamate 5-phosphate + NADPH + H+ (R03443, EC 1.2.1.38). Catalysed by N-acetyl-gamma-glutamyl-phosphate reductase: BSR55_09595.
(4) N-Acetyl-L-glutamate 5-semialdehyde <=> N-Acetylornithine. N-Acetylornithine + 2-Oxoglutarate <=> N-Acetyl-L-glutamate 5-semialdehyde + L-Glutamate (R02283, EC 2.6.1.11). Catalysed by acetylornithine/N-succinyldiaminopimelate aminotransferase: BSR55_08385, BSR55_16520.
(5) N-Acetylornithine <=> L-Ornithine. N-Acetylornithine + H2O <=> Acetate + L-Ornithine (R00669, EC 3.5.1.16). Catalysed by acetylornithine deacetylase: BSR55_14535. Alternatively: N-Acetylornithine + L-Glutamate <=> L-Ornithine + N-Acetyl-L-glutamate (R02282, EC 2.3.1.35). Catalysed by glutamate N-acetyltransferase / amino-acid N-acetyltransferase: BSR55_17945.

Glyoxylate cycle (module M00012, complete in this genome):
(1) Acetyl-CoA + Oxaloacetate <=> Citrate. Reaction R00351 (BSR55_15505, BSR55_09705), as in step 1 of module M00009.
(2) Citrate <=> cis-Aconitate. Reaction R01325 (BSR55_03425), as in step 2 of module M00009.
(3) cis-Aconitate <=> Isocitrate. Reaction R01900 (BSR55_03425), as in step 2 of module M00009.
(4) Isocitrate <=> Glyoxylate. Isocitrate <=> Succinate + Glyoxylate (R00479, EC 4.1.3.1). Catalysed by isocitrate/methylisocitrate lyase: BSR55_04390.
(5) Acetyl-CoA + Glyoxylate <=> (S)-Malate. (S)-Malate + CoA <=> Acetyl-CoA + H2O + Glyoxylate (R00472, EC 2.3.3.9). Catalysed by malate synthase: BSR55_12195.
(6) (S)-Malate <=> Oxaloacetate. Reaction R00342 (BSR55_18490), as in step 10 of module M00009.

Threonine biosynthesis, aspartate => homoserine => threonine (module M00018, complete in this genome):
(1) L-Aspartate <=> 4-Phospho-L-aspartate. Reaction R00480 (BSR55_08575), as in step 1 of module M00016.
(2) 4-Phospho-L-aspartate <=> L-Aspartate 4-semialdehyde. Reaction R02291 (BSR55_18800), as in step 2 of module M00016.
(3) L-Aspartate 4-semialdehyde <=> L-Homoserine. L-Homoserine + NAD+ <=> L-Aspartate 4-semialdehyde + NADH + H+ (R01773, EC 1.1.1.3). Catalysed by homoserine dehydrogenase: BSR55_19630. Alternatively: L-Homoserine + NADP+ <=> L-Aspartate 4-semialdehyde + NADPH + H+ (R01775, EC 1.1.1.3). Catalysed by homoserine dehydrogenase: BSR55_19630.
(4) L-Homoserine <=> O-Phospho-L-homoserine. ATP + L-Homoserine <=> ADP + O-Phospho-L-homoserine (R01771, EC 2.7.1.39). Catalysed by phosphoserine / homoserine phosphotransferase: BSR55_15895; homoserine kinase type II: BSR55_01350.
(5) O-Phospho-L-homoserine <=> L-Threonine. O-Phospho-L-homoserine + H2O <=> L-Threonine + Orthophosphate (R01466, EC 4.2.3.1). Catalysed by threonine synthase: BSR55_19635.

Pyrimidine deoxyribonucleotide biosynthesis, UDP => dTTP (module M00938, complete in this genome):
(1) UDP <=> dUDP. Reaction R02018 (BSR55_04140, BSR55_04130), as in step 7 of module M00053.
(2) dUDP <=> dUTP. Reaction R02331 (BSR55_02865), as in step 8 of module M00053.
(3) dUTP <=> dUMP. dUTP + H2O <=> dUMP + Diphosphate (R02100, EC 3.6.1.23). Catalysed by dUTP diphosphatase: BSR55_04435.
(4) dUMP <=> dTMP. dUMP + 5,10-Methylenetetrahydrofolate <=> Dihydrofolate + dTMP (R02101, EC 2.1.1.45). Catalysed by thymidylate synthase: BSR55_17850.
(5) dTMP <=> dTDP. ATP + dTMP <=> ADP + dTDP (R02094, EC 2.7.4.9). Catalysed by dTMP kinase: BSR55_15125.
(6) dTDP <=> dTTP. ATP + dTDP <=> ADP + dTTP (R02093, EC 2.7.4.6). Catalysed by nucleoside-diphosphate kinase: BSR55_02865.

Guanine ribonucleotide biosynthesis, IMP => GDP,GTP (module M00050, complete in this genome):
(1) IMP <=> Xanthosine 5'-phosphate. IMP + NAD+ + H2O <=> Xanthosine 5'-phosphate + NADH + H+ (R01130, EC 1.1.1.205). Catalysed by IMP dehydrogenase: BSR55_20300.
(2) Xanthosine 5'-phosphate <=> GMP. ATP + Xanthosine 5'-phosphate + Ammonia <=> AMP + Diphosphate + GMP (R01230, EC 6.3.5.2). Catalysed by GMP synthase (glutamine-hydrolysing): BSR55_00605, BSR55_12500, BSR55_16515. Alternatively: ATP + Xanthosine 5'-phosphate + L-Glutamine + H2O <=> AMP + Diphosphate + GMP + L-Glutamate (R01231, EC 6.3.5.2). Catalysed by GMP synthase (glutamine-hydrolysing): BSR55_00605, BSR55_12500, BSR55_16515.
(3) GMP <=> GDP. ATP + GMP <=> ADP + GDP (R00332, EC 2.7.4.8). Catalysed by guanylate kinase: BSR55_19400.
(4) GDP <=> GTP. ATP + GDP <=> ADP + GTP (R00330, EC 2.7.4.6). Catalysed by nucleoside-diphosphate kinase: BSR55_02865.

Pyrimidine ribonucleotide biosynthesis, UMP => UDP/UTP,CDP/CTP (module M00052, complete in this genome):
(1) UMP <=> UDP. ATP + UMP <=> ADP + UDP (R00158, EC 2.7.4.22). Catalysed by uridylate kinase: BSR55_11915.
(2) UDP <=> UTP. ATP + UDP <=> ADP + UTP (R00156, EC 2.7.4.6). Catalysed by nucleoside-diphosphate kinase: BSR55_02865.
(3) UTP <=> CTP. ATP + UTP + Ammonia <=> ADP + Orthophosphate + CTP (R00571, EC 6.3.4.2). Catalysed by CTP synthase: BSR55_11500. Alternatively: ATP + UTP + L-Glutamine + H2O <=> ADP + Orthophosphate + CTP + L-Glutamate (R00573, EC 6.3.4.2). Catalysed by CTP synthase: BSR55_11500.
(4) CTP <=> CDP. ATP + CDP <=> ADP + CTP (R00570, EC 2.7.4.6). Catalysed by nucleoside-diphosphate kinase: BSR55_02865.

Pantothenate biosynthesis, valine/L-aspartate => pantothenate (module M00119, complete in this genome):
(1) L-Valine <=> 3-Methyl-2-oxobutanoic acid. Reaction R01214 (BSR55_03795), as in step 5 of module M00019.
(2) 3-Methyl-2-oxobutanoic acid <=> 2-Dehydropantoate. 5,10-Methylenetetrahydrofolate + 3-Methyl-2-oxobutanoic acid + H2O <=> Tetrahydrofolate + 2-Dehydropantoate (R01226, EC 2.1.2.11). Catalysed by 3-methyl-2-oxobutanoate hydroxymethyltransferase: BSR55_03000.
(3) 2-Dehydropantoate <=> (R)-Pantoate. (R)-Pantoate + NADP+ <=> 2-Dehydropantoate + NADPH + H+ (R02472, EC 1.1.1.169). Catalysed by 2-dehydropantoate 2-reductase: BSR55_08455.
(4) New starting compound: L-Aspartate <=> beta-Alanine. L-Aspartate <=> beta-Alanine + CO2 (R00489, EC 4.1.1.11). Catalysed by aspartate 1-decarboxylase: BSR55_05075.
(5) (R)-Pantoate + beta-Alanine <=> Pantothenate. ATP + (R)-Pantoate + beta-Alanine <=> AMP + Diphosphate + Pantothenate (R02473, EC 6.3.2.1). Catalysed by pantoate--beta-alanine ligase: BSR55_03005.

Pentose phosphate pathway, non-oxidative phase, fructose-6P => ribose-5P (module M00007, complete in this genome):
(1) D-Fructose 6-phosphate + D-Glyceraldehyde 3-phosphate <=> D-Erythrose 4-phosphate + D-Xylulose 5-phosphate (R01067, EC 2.2.1.1). Catalysed by transketolase: BSR55_12540.
(2) D-Erythrose 4-phosphate + D-Fructose 6-phosphate <=> Sedoheptulose 7-phosphate + D-Glyceraldehyde 3-phosphate. Sedoheptulose 7-phosphate + D-Glyceraldehyde 3-phosphate <=> D-Erythrose 4-phosphate + D-Fructose 6-phosphate (R08575, EC 2.2.1.2). Catalysed by transaldolase: BSR55_12135.
(3) Sedoheptulose 7-phosphate + D-Glyceraldehyde 3-phosphate <=> D-Ribose 5-phosphate + D-Xylulose 5-phosphate (R01641, EC 2.2.1.1). Catalysed by transketolase: BSR55_12540.
(4) D-Xylulose 5-phosphate <=> D-Ribulose 5-phosphate. D-Ribulose 5-phosphate <=> D-Xylulose 5-phosphate (R01529, EC 5.1.3.1). Catalysed by ribulose-phosphate 3-epimerase: BSR55_17315.
(5) D-Ribulose 5-phosphate <=> D-Ribose 5-phosphate. D-Ribose 5-phosphate <=> D-Ribulose 5-phosphate (R01056, EC 5.3.1.6). Catalysed by ribose 5-phosphate isomerase A: BSR55_09555, BSR55_14575.

Coenzyme A biosynthesis, pantothenate => CoA (module M00120, complete in this genome):
(1) Pantothenate <=> D-4'-Phosphopantothenate. ATP + Pantothenate <=> ADP + D-4'-Phosphopantothenate (R03018, EC 2.7.1.33). Catalysed by type III pantothenate kinase: BSR55_18200.
(2) D-4'-Phosphopantothenate <=> (R)-4'-Phosphopantothenoyl-L-cysteine. CTP + D-4'-Phosphopantothenate + L-Cysteine <=> CMP + Diphosphate + (R)-4'-Phosphopantothenoyl-L-cysteine (R04231, EC 6.3.2.5). Catalysed by phosphopantothenoylcysteine decarboxylase / phosphopantothenate---cysteine ligase: BSR55_02665.
(3) (R)-4'-Phosphopantothenoyl-L-cysteine <=> Pantetheine 4'-phosphate. (R)-4'-Phosphopantothenoyl-L-cysteine <=> Pantetheine 4'-phosphate + CO2 (R03269, EC 4.1.1.36). Catalysed by phosphopantothenoylcysteine decarboxylase / phosphopantothenate---cysteine ligase: BSR55_02665.
(4) Pantetheine 4'-phosphate <=> Dephospho-CoA. ATP + Pantetheine 4'-phosphate <=> Diphosphate + Dephospho-CoA (R03035, EC 2.7.7.3). Catalysed by pantetheine-phosphate adenylyltransferase: BSR55_05180.
(5) Dephospho-CoA <=> CoA. ATP + Dephospho-CoA <=> ADP + CoA (R00130, EC 2.7.1.24). Catalysed by dephospho-CoA kinase: BSR55_19530.

Biotin biosynthesis, pimeloyl-ACP/CoA => biotin (module M00123, complete in this genome):
(1) Pimeloyl-[acyl-carrier protein] <=> 8-Amino-7-oxononanoate. Pimeloyl-[acyl-carrier protein] + L-Alanine <=> 8-Amino-7-oxononanoate + Acyl-carrier protein + CO2 (R10124, EC 2.3.1.47). Catalysed by 8-amino-7-oxononanoate synthase: BSR55_18125.
(2) New starting compound: Pimeloyl-CoA <=> 8-Amino-7-oxononanoate. Pimeloyl-CoA + L-Alanine <=> 8-Amino-7-oxononanoate + CoA + CO2 (R03210, EC 2.3.1.47). Catalysed by 8-amino-7-oxononanoate synthase: BSR55_18125.
(3) 8-Amino-7-oxononanoate <=> 7,8-Diaminononanoate. S-Adenosyl-L-methionine + 8-Amino-7-oxononanoate <=> S-Adenosyl-4-methylthio-2-oxobutanoate + 7,8-Diaminononanoate (R03231, EC 2.6.1.62). Catalysed by adenosylmethionine---8-amino-7-oxononanoate aminotransferase: BSR55_18130.
(4) 7,8-Diaminononanoate <=> Dethiobiotin. ATP + 7,8-Diaminononanoate + CO2 <=> ADP + Orthophosphate + Dethiobiotin (R03182, EC 6.3.3.3). Catalysed by dethiobiotin synthetase: BSR55_18115.
(5) Dethiobiotin <=> Biotin. Dethiobiotin + Sulfur donor + 2 S-Adenosyl-L-methionine + 2 e- + 2 H+ <=> Biotin + 2 L-Methionine + 2 5'-Deoxyadenosine (R01078, EC 2.8.1.6). Catalysed by biotin synthase: BSR55_12605.

Adenine ribonucleotide biosynthesis, IMP => ADP,ATP (module M00049, complete in this genome):
(1) IMP <=> N6-(1,2-Dicarboxyethyl)-AMP. GTP + IMP + L-Aspartate <=> GDP + Orthophosphate + N6-(1,2-Dicarboxyethyl)-AMP (R01135, EC 6.3.4.4). Catalysed by adenylosuccinate synthase: BSR55_08650.
(2) N6-(1,2-Dicarboxyethyl)-AMP <=> AMP. N6-(1,2-Dicarboxyethyl)-AMP <=> Fumarate + AMP (R01083, EC 4.3.2.2). Catalysed by adenylosuccinate lyase: BSR55_08310.
(3) AMP <=> ADP. ATP + AMP <=> 2 ADP (R00127, EC 2.7.4.3). Catalysed by adenylate kinase: BSR55_15415.
(4) ADP <=> ATP. ATP + NDP <=> ADP + Nucleoside triphosphate (R00331, EC 2.7.4.6). Catalysed by nucleoside-diphosphate kinase: BSR55_02865.

CMP-KDO biosynthesis, ribulose-5P => CMP-KDO (module M00063, complete in this genome):
(1) D-Ribulose 5-phosphate <=> D-Arabinose 5-phosphate. D-Arabinose 5-phosphate <=> D-Ribulose 5-phosphate (R01530, EC 5.3.1.13). Catalysed by arabinose-5-phosphate isomerase: BSR55_13645.
(2) D-Arabinose 5-phosphate <=> 3-Deoxy-D-manno-octulosonate 8-phosphate. 3-Deoxy-D-manno-octulosonate 8-phosphate + Orthophosphate <=> Phosphoenolpyruvate + D-Arabinose 5-phosphate + H2O (R03254, EC 2.5.1.55). Catalysed by 2-dehydro-3-deoxyphosphooctonate aldolase (KDO 8-P synthase): BSR55_11495.
(3) 3-Deoxy-D-manno-octulosonate 8-phosphate <=> 3-Deoxy-D-manno-octulosonate. 3-Deoxy-D-manno-octulosonate 8-phosphate + H2O <=> 3-Deoxy-D-manno-octulosonate + Orthophosphate (R03350, EC 3.1.3.45). Catalysed by 3-deoxy-D-manno-octulosonate 8-phosphate phosphatase (KDO 8-P phosphatase): BSR55_13640.
(4) 3-Deoxy-D-manno-octulosonate <=> CMP-3-deoxy-D-manno-octulosonate. CTP + 3-Deoxy-D-manno-octulosonate <=> Diphosphate + CMP-3-deoxy-D-manno-octulosonate (R03351, EC 2.7.7.38). Catalysed by 3-deoxy-manno-octulosonate cytidylyltransferase (CMP-KDO synthetase): BSR55_09400.

Histidine degradation, histidine => N-formiminoglutamate => glutamate (module M00045, complete in this genome):
(1) L-Histidine <=> Urocanate. L-Histidine <=> Urocanate + Ammonia (R01168, EC 4.3.1.3). Catalysed by histidine ammonia-lyase: BSR55_03470, BSR55_07355.
(2) Urocanate <=> 4-Imidazolone-5-propanoate. 4-Imidazolone-5-propanoate <=> Urocanate + H2O (R02914, EC 4.2.1.49). Catalysed by urocanate hydratase: BSR55_07350.
(3) 4-Imidazolone-5-propanoate <=> N-Formimino-L-glutamate. 4-Imidazolone-5-propanoate + H2O <=> N-Formimino-L-glutamate (R02288, EC 3.5.2.7). Catalysed by imidazolonepropionase: BSR55_07365.
(4) N-Formimino-L-glutamate <=> N-Formyl-L-glutamate. Reaction R02286. No gene is listed for this step.
(5) N-Formyl-L-glutamate <=> L-Glutamate. Reaction R00525. No gene is listed for this step.
  Alternative to steps 4-5: N-Formimino-L-glutamate <=> L-Glutamate. N-Formimino-L-glutamate + H2O <=> L-Glutamate + Formamide (R02285, EC 3.5.3.8). Catalysed by formiminoglutamase: BSR55_07370.

Catechol ortho-cleavage, catechol => 3-oxoadipate (module M00568, complete in this genome):
(1) Catechol <=> cis,cis-Muconate. Catechol + Oxygen <=> cis,cis-Muconate (R00817, EC 1.13.11.1). Catalysed by catechol 1,2-dioxygenase: BSR55_11550, BSR55_16055, BSR55_16115.
(2) cis,cis-Muconate <=> (S)-5-Oxo-2,5-dihydrofuran-2-acetate (R06989, EC 5.5.1.1). Catalysed by muconate cycloisomerase: BSR55_16045.
(3) (S)-5-Oxo-2,5-dihydrofuran-2-acetate <=> 2-Oxo-2,3-dihydrofuran-5-acetate (R06990, EC 5.3.3.4). Catalysed by muconolactone D-isomerase: BSR55_16050.
(4) 2-Oxo-2,3-dihydrofuran-5-acetate <=> 3-Oxoadipate. 2-Oxo-2,3-dihydrofuran-5-acetate + H2O <=> 3-Oxoadipate (R02991, EC 3.1.1.24). Catalysed by 3-oxoadipate enol-lactonase: BSR55_05710, BSR55_16075.

Leucine biosynthesis, 2-oxoisovalerate => 2-oxoisocaproate (module M00432, complete in this genome):
(1) 3-Methyl-2-oxobutanoic acid + Acetyl-CoA <=> alpha-Isopropylmalate. alpha-Isopropylmalate + CoA <=> Acetyl-CoA + 3-Methyl-2-oxobutanoic acid + H2O (R01213, EC 2.3.3.13). Catalysed by 2-isopropylmalate synthase: BSR55_17755.
(2) alpha-Isopropylmalate => (2R,3S)-3-Isopropylmalate. alpha-Isopropylmalate <=> 2-Isopropylmaleate + H2O (R03968, EC 4.2.1.33). Catalysed by 3-isopropylmalate/(R)-2-methylmalate dehydratase large subunit: BSR55_18855; 3-isopropylmalate/(R)-2-methylmalate dehydratase small subunit: BSR55_18850. Then: (2R,3S)-3-Isopropylmalate <=> 2-Isopropylmaleate + H2O (R04001, EC 4.2.1.33). Catalysed by 3-isopropylmalate/(R)-2-methylmalate dehydratase large subunit: BSR55_18855; 3-isopropylmalate/(R)-2-methylmalate dehydratase small subunit: BSR55_18850.
(3) (2R,3S)-3-Isopropylmalate <=> 4-Methyl-2-oxopentanoate. (2R,3S)-3-Isopropylmalate + NAD+ <=> (2S)-2-Isopropyl-3-oxosuccinate + NADH + H+ (R04426, EC 1.1.1.85). Catalysed by 3-isopropylmalate dehydrogenase: BSR55_18840. Then: 4-Methyl-2-oxopentanoate + CO2 <=> (2S)-2-Isopropyl-3-oxosuccinate (R01652). Non-enzymatic.

Lipoic acid biosynthesis, plants and bacteria, octanoyl-ACP => dihydrolipoyl-E2/H (module M00881, complete in this genome):
(1) Octanoyl-[acp] <=> [Lipoyl-carrier protein E2]-N6-octanoyl-L-lysine. Octanoyl-[acp] + Lipoyl-carrier protein E2 <=> [Lipoyl-carrier protein E2]-N6-octanoyl-L-lysine + Acyl-carrier protein (R12427, EC 2.3.1.181). Catalysed by lipoyl(octanoyl) transferase: BSR55_05010.
(2) [Lipoyl-carrier protein E2]-N6-octanoyl-L-lysine <=> Enzyme N6-(dihydrolipoyl)lysine. [Lipoyl-carrier protein E2]-N6-octanoyl-L-lysine + [Fe-S] cluster scaffold protein carrying a [4Fe-4S]2+ cluster + 2 S-Adenosyl-L-methionine + 2 Reduced [2Fe-2S] ferredoxin + 8 H+ <=> Enzyme N6-(dihydrolipoyl)lysine + [Fe-S] cluster scaffold protein + 2 Hydrogen sulfide + 4 Fe2+ + 2 L-Methionine + 2 5'-Deoxyadenosine + 2 Oxidized [2Fe-2S] ferredoxin (R12423, EC 2.8.1.8). Catalysed by lipoyl synthase: BSR55_14945, BSR55_16355.
(3) From the substrate of step 1: Octanoyl-[acp] <=> [Glycine cleavage system H]-N6-octanoyl-L-lysine. Octanoyl-[acp] + Glycine cleavage system H <=> [Glycine cleavage system H]-N6-octanoyl-L-lysine + Acyl-carrier protein (R12428, EC 2.3.1.181). Catalysed by lipoyl(octanoyl) transferase: BSR55_05010.
(4) [Glycine cleavage system H]-N6-octanoyl-L-lysine <=> Dihydrolipoylprotein. [Glycine cleavage system H]-N6-octanoyl-L-lysine + [Fe-S] cluster scaffold protein carrying a [4Fe-4S]2+ cluster + 2 S-Adenosyl-L-methionine + 2 Reduced [2Fe-2S] ferredoxin + 8 H+ <=> Dihydrolipoylprotein + [Fe-S] cluster scaffold protein + 2 Hydrogen sulfide + 4 Fe2+ + 2 L-Methionine + 2 5'-Deoxyadenosine + 2 Oxidized [2Fe-2S] ferredoxin (R12424, EC 2.8.1.8). Catalysed by lipoyl synthase: BSR55_14945, BSR55_16355.

UDP-L-FucNAc biosynthesis, UDP-GlcNAc => UDP-L-FucNAc (module M00923, complete in this genome):
(1) UDP-N-acetyl-alpha-D-glucosamine <=> UDP-2-acetamido-2,6-dideoxy-beta-L-arabino-hexos-4-ulose. UDP-N-acetyl-alpha-D-glucosamine <=> UDP-2-acetamido-2,6-dideoxy-beta-L-arabino-hexos-4-ulose + H2O (R09697, EC 4.2.1.115). Catalysed by UDP-N-acetylglucosamine 4,6-dehydratase: BSR55_00405.
(2) UDP-2-acetamido-2,6-dideoxy-beta-L-arabino-hexos-4-ulose <=> UDP-2-acetamido-2,6-dideoxy-beta-L-lyxo-4-hexulose (R12553, EC 1.1.1.367). Catalysed by UDP-2-acetamido-2,6-beta-L-arabino-hexul-4-ose reductase: BSR55_00410.
(3) UDP-2-acetamido-2,6-dideoxy-beta-L-lyxo-4-hexulose <=> UDP-2-acetamido-2,6-dideoxy-beta-L-talose. UDP-2-acetamido-2,6-dideoxy-beta-L-lyxo-4-hexulose + NADPH + H+ <=> UDP-2-acetamido-2,6-dideoxy-beta-L-talose + NADP+ (R12552, EC 1.1.1.367). Catalysed by UDP-2-acetamido-2,6-beta-L-arabino-hexul-4-ose reductase: BSR55_00410.
(4) UDP-2-acetamido-2,6-dideoxy-beta-L-talose <=> UDP-N-acetyl-beta-L-fucosamine (R10676, EC 5.1.3.28). Catalysed by UDP-N-acetyl-L-fucosamine synthase: BSR55_00415.

Thiamine salvage pathway, HMP/HET => TMP (module M00899, complete in this genome):
(1) 5-(2-Hydroxyethyl)-4-methylthiazole <=> 4-Methyl-5-(2-phosphooxyethyl)thiazole. ATP + 5-(2-Hydroxyethyl)-4-methylthiazole <=> ADP + 4-Methyl-5-(2-phosphooxyethyl)thiazole (R04448, EC 2.7.1.50). Catalysed by hydroxyethylthiazole kinase: BSR55_12090.
(2) New starting compound: 4-Amino-5-hydroxymethyl-2-methylpyrimidine <=> 4-Amino-2-methyl-5-(phosphooxymethyl)pyrimidine. ATP + 4-Amino-5-hydroxymethyl-2-methylpyrimidine <=> ADP + 4-Amino-2-methyl-5-(phosphooxymethyl)pyrimidine (R03471, EC 2.7.1.49). Catalysed by hydroxymethylpyrimidine/phosphomethylpyrimidine kinase: BSR55_17260.
(3) 4-Amino-2-methyl-5-(phosphooxymethyl)pyrimidine <=> 4-Amino-5-hydroxymethyl-2-methylpyrimidine diphosphate. ATP + 4-Amino-2-methyl-5-(phosphooxymethyl)pyrimidine <=> ADP + 4-Amino-5-hydroxymethyl-2-methylpyrimidine diphosphate (R04509, EC 2.7.4.7). Catalysed by hydroxymethylpyrimidine/phosphomethylpyrimidine kinase: BSR55_17260.
(4) 4-Amino-5-hydroxymethyl-2-methylpyrimidine diphosphate + 4-Methyl-5-(2-phosphooxyethyl)thiazole <=> Thiamin monophosphate. 4-Amino-5-hydroxymethyl-2-methylpyrimidine diphosphate + 4-Methyl-5-(2-phosphooxyethyl)thiazole <=> Diphosphate + Thiamin monophosphate (R03223, EC 2.5.1.3). Catalysed by thiamine-phosphate pyrophosphorylase: BSR55_06975.

UDP-MurNAc biosynthesis, anhMurNAc => UDP-MurNAc (module M00996, complete in this genome):
(1) 1,6-Anhydro-N-acetyl-beta-muramate <=> N-Acetylmuramic acid 6-phosphate. ATP + 1,6-Anhydro-N-acetyl-beta-muramate + H2O <=> ADP + N-Acetylmuramic acid 6-phosphate (R12755, EC 2.7.1.170). Catalysed by anhydro-N-acetylmuramic acid kinase: BSR55_00045.
(2) N-Acetylmuramic acid 6-phosphate <=> N-Acetylmuramate. N-Acetylmuramic acid 6-phosphate + H2O <=> N-Acetylmuramate + Orthophosphate (R11785, EC 3.1.3.105). Catalysed by N-acetyl-D-muramate 6-phosphate phosphatase: BSR55_00275.
(3) N-Acetylmuramate <=> N-Acetylmuramic acid alpha-1-phosphate. N-Acetylmuramate + ATP <=> N-Acetylmuramic acid alpha-1-phosphate + ADP (R11024, EC 2.7.1.221). Catalysed by N-acetylmuramate 1-kinase: BSR55_09355.
(4) N-Acetylmuramic acid alpha-1-phosphate <=> UDP-N-acetylmuramate. N-Acetylmuramic acid alpha-1-phosphate + UTP <=> UDP-N-acetylmuramate + Diphosphate (R11025, EC 2.7.7.99). Catalysed by N-acetyl-alpha-D-muramate 1-phosphate uridylyltransferase: BSR55_09360.

Serine biosynthesis, glycerate-3P => serine (module M00020, complete in this genome):
(1) 3-Phospho-D-glycerate <=> 3-Phosphonooxypyruvate. 3-Phospho-D-glycerate + NAD+ <=> 3-Phosphonooxypyruvate + NADH + H+ (R01513, EC 1.1.1.95). Catalysed by D-3-phosphoglycerate dehydrogenase / 2-oxoglutarate reductase: BSR55_14605, BSR55_19235.
(2) 3-Phosphonooxypyruvate <=> O-Phospho-L-serine. O-Phospho-L-serine + 2-Oxoglutarate <=> 3-Phosphonooxypyruvate + L-Glutamate (R04173, EC 2.6.1.52). Catalysed by phosphoserine aminotransferase: BSR55_13715.
(3) O-Phospho-L-serine <=> L-Serine. O-Phospho-L-serine + H2O <=> L-Serine + Orthophosphate (R00582, EC 3.1.3.3). Catalysed by phosphoserine phosphatase: BSR55_20705; phosphoserine / homoserine phosphotransferase: BSR55_15895.

Phenylalanine biosynthesis, chorismate => phenylpyruvate => phenylalanine (module M00024, complete in this genome):
(1) Chorismate <=> Prephenate (R01715, EC 5.4.99.5). Catalysed by chorismate mutase / prephenate dehydratase: BSR55_13455.
(2) Prephenate <=> Phenylpyruvate. Prephenate <=> Phenylpyruvate + H2O + CO2 (R01373, EC 4.2.1.51). Catalysed by chorismate mutase / prephenate dehydratase: BSR55_13455.
(3) Phenylpyruvate <=> L-Phenylalanine. L-Phenylalanine + 2-Oxoglutarate <=> Phenylpyruvate + L-Glutamate (R00694, EC 2.6.1.1, 2.6.1.57, 2.6.1.9). Catalysed by aspartate aminotransferase: BSR55_08225; histidinol-phosphate aminotransferase: BSR55_17405; aromatic-amino-acid transaminase: BSR55_10595.

Tyrosine biosynthesis, chorismate => arogenate => tyrosine (module M00040, complete in this genome):
(1) Chorismate <=> Prephenate. Reaction R01715 (BSR55_13455), as in step 1 of module M00024.
(2) Prephenate <=> L-Arogenate. Oxaloacetate + L-Arogenate <=> L-Aspartate + Prephenate (R01731, EC 2.6.1.57). Catalysed by aromatic-amino-acid transaminase: BSR55_10595.
(3) L-Arogenate <=> L-Tyrosine. L-Arogenate + NAD+ <=> L-Tyrosine + CO2 + NADH + H+ (R00732, EC 1.3.1.43). Catalysed by cyclohexadieny/prephenate dehydrogenase / 3-phosphoshikimate 1-carboxyvinyltransferase: BSR55_13450.

Proline biosynthesis, glutamate => proline (module M00015, complete in this genome):
(1) L-Glutamate <=> L-Glutamyl 5-phosphate. ATP + L-Glutamate <=> ADP + L-Glutamyl 5-phosphate (R00239, EC 2.7.2.11). Catalysed by glutamate 5-kinase: BSR55_07095.
(2) L-Glutamyl 5-phosphate <=> L-Glutamate 5-semialdehyde. L-Glutamate 5-semialdehyde + Orthophosphate + NADP+ <=> L-Glutamyl 5-phosphate + NADPH + H+ (R03313, EC 1.2.1.41). Catalysed by glutamate-5-semialdehyde dehydrogenase: BSR55_17665.
(3) L-Glutamate 5-semialdehyde <=> (S)-1-Pyrroline-5-carboxylate. L-Glutamate 5-semialdehyde <=> (S)-1-Pyrroline-5-carboxylate + H2O (R03314). Non-enzymatic.
(4) (S)-1-Pyrroline-5-carboxylate <=> L-Proline. L-Proline + NADP+ <=> (S)-1-Pyrroline-5-carboxylate + NADPH + H+ (R01251, EC 1.5.1.2). Catalysed by pyrroline-5-carboxylate reductase: BSR55_04100.

Betaine biosynthesis, choline => betaine (module M00555, complete in this genome):
(1) Choline <=> Betaine aldehyde. Choline + Acceptor <=> Betaine aldehyde + Reduced acceptor (R01025, EC 1.1.99.1). Catalysed by choline dehydrogenase: BSR55_07170.
(2) Betaine aldehyde <=> Betaine. Betaine aldehyde + NAD+ + H2O <=> Betaine + NADH + 2 H+ (R02565, EC 1.2.1.8). Catalysed by betaine-aldehyde dehydrogenase: BSR55_10805, BSR55_14315, BSR55_17015. Alternatively: Betaine aldehyde + NADP+ + H2O <=> Betaine + NADPH + 2 H+ (R02566, EC 1.2.1.8). Catalysed by betaine-aldehyde dehydrogenase: BSR55_10805, BSR55_14315, BSR55_17015.

Phosphatidylethanolamine (PE) biosynthesis, PA => PS => PE (module M00093, complete in this genome):
(1) Phosphatidate <=> CDP-diacylglycerol. CTP + Phosphatidate <=> Diphosphate + CDP-diacylglycerol (R01799, EC 2.7.7.41). Catalysed by phosphatidate cytidylyltransferase: BSR55_11315, BSR55_11900.
(2) CDP-diacylglycerol <=> Phosphatidylserine. CDP-diacylglycerol + L-Serine <=> CMP + Phosphatidylserine (R01800, EC 2.7.8.8). Catalysed by CDP-diacylglycerol---serine O-phosphatidyltransferase: BSR55_18465.
(3) Phosphatidylserine <=> Phosphatidylethanolamine. Phosphatidylserine <=> Phosphatidylethanolamine + CO2 (R02055, EC 4.1.1.65). Catalysed by phosphatidylserine decarboxylase: BSR55_20675.

Arginine biosynthesis, ornithine => arginine (module M00844, complete in this genome):
(1) Carbamoyl phosphate + L-Ornithine <=> L-Citrulline. Carbamoyl phosphate + L-Ornithine <=> Orthophosphate + L-Citrulline (R01398, EC 2.1.3.3). Catalysed by ornithine carbamoyltransferase: BSR55_09690.
(2) L-Citrulline + L-Aspartate <=> N-(L-Arginino)succinate. ATP + L-Citrulline + L-Aspartate <=> AMP + Diphosphate + N-(L-Arginino)succinate (R01954, EC 6.3.4.5). Catalysed by argininosuccinate synthase: BSR55_14780.
(3) N-(L-Arginino)succinate <=> L-Arginine + Fumarate. N-(L-Arginino)succinate <=> Fumarate + L-Arginine (R01086, EC 4.3.2.1). Catalysed by argininosuccinate lyase: BSR55_19985.

Cysteine biosynthesis, serine => cysteine (module M00021, complete in this genome):
(1) L-Serine <=> O-Acetyl-L-serine. L-Serine + Acetyl-CoA <=> O-Acetyl-L-serine + CoA (R00586, EC 2.3.1.30). Catalysed by serine O-acetyltransferase: BSR55_08705, BSR55_13335.
(2) O-Acetyl-L-serine + Hydrogen sulfide <=> L-Cysteine. O-Acetyl-L-serine + Hydrogen sulfide <=> L-Cysteine + Acetate (R00897, EC 2.5.1.47). Catalysed by cysteine synthase: BSR55_11370.

Glutathione biosynthesis, glutamate => glutathione (module M00118, complete in this genome):
(1) L-Glutamate <=> gamma-L-Glutamyl-L-cysteine. ATP + L-Glutamate + L-Cysteine <=> ADP + Orthophosphate + gamma-L-Glutamyl-L-cysteine (R00894, EC 6.3.2.2). Catalysed by glutamate---cysteine ligase: BSR55_20520.
(2) gamma-L-Glutamyl-L-cysteine <=> Glutathione. ATP + gamma-L-Glutamyl-L-cysteine + Glycine <=> ADP + Orthophosphate + Glutathione (R00497, EC 6.3.2.3). Catalysed by glutathione synthase: BSR55_20375.

Benzene degradation, benzene => catechol (module M00548, complete in this genome):
(1) Benzene <=> Phenol. Benzene + Oxygen + NADH + H+ <=> Phenol + NAD+ + H2O (R10042, EC 1.14.13.244). Catalysed by phenol/toluene 2-monooxygenase (NADH) P3/A3: BSR55_16100; phenol/toluene 2-monooxygenase (NADH) P1/A1: BSR55_16090; phenol/toluene 2-monooxygenase (NADH) P2/A2: BSR55_16095; phenol/toluene 2-monooxygenase (NADH) P4/A4: BSR55_16105; phenol/toluene 2-monooxygenase (NADH) P5/A5: BSR55_16110; phenol/toluene 2-monooxygenase (NADH) P0/A0: BSR55_16085.
(2) Phenol <=> Catechol. Phenol + Oxygen + NADH + H+ <=> Catechol + NAD+ + H2O (R10043, EC 1.14.13.244). Catalysed by phenol/toluene 2-monooxygenase (NADH) P3/A3: BSR55_16100; phenol/toluene 2-monooxygenase (NADH) P1/A1: BSR55_16090; phenol/toluene 2-monooxygenase (NADH) P2/A2: BSR55_16095; phenol/toluene 2-monooxygenase (NADH) P4/A4: BSR55_16105; phenol/toluene 2-monooxygenase (NADH) P5/A5: BSR55_16110; phenol/toluene 2-monooxygenase (NADH) P0/A0: BSR55_16085.

Phosphate acetyltransferase-acetate kinase pathway, acetyl-CoA => acetate (module M00579, complete in this genome):
(1) Acetyl-CoA <=> Acetyl phosphate. Acetyl-CoA + Orthophosphate <=> CoA + Acetyl phosphate (R00230, EC 2.3.1.8). Catalysed by phosphate acetyltransferase: BSR55_17675.
(2) Acetyl phosphate <=> Acetate. ATP + Acetate <=> ADP + Acetyl phosphate (R00315, EC 2.7.2.1). Catalysed by acetate kinase: BSR55_17670.

Proline degradation, proline => glutamate (module M00970, complete in this genome):
(1) L-Proline <=> (S)-1-Pyrroline-5-carboxylate. L-Proline + Quinone <=> (S)-1-Pyrroline-5-carboxylate + Hydroquinone (R01253, EC 1.5.5.2). Catalysed by RHH-type transcriptional regulator, proline utilization regulon repressor / proline dehydrogenase / delta 1-pyrroline-5-carboxylate dehydrogenase: putA (BSR55_11650).
(2) (S)-1-Pyrroline-5-carboxylate <=> L-Glutamate 5-semialdehyde. L-Glutamate 5-semialdehyde <=> (S)-1-Pyrroline-5-carboxylate + H2O (R03314). Non-enzymatic.
(3) L-Glutamate 5-semialdehyde <=> L-Glutamate. L-Glutamate 5-semialdehyde + NADP+ + H2O <=> L-Glutamate + NADPH + H+ (R13148, EC 1.2.1.88). Catalysed by RHH-type transcriptional regulator, proline utilization regulon repressor / proline dehydrogenase / delta 1-pyrroline-5-carboxylate dehydrogenase: putA.

UDP-GlcA/GalA biosynthesis, UDP-Glc => UDP-GlcA => UDP-GalA (module M00999, complete in this genome):
(1) UDP-glucose <=> UDP-glucuronate. UDP-glucose + H2O + 2 NAD+ <=> UDP-glucuronate + 2 NADH + 2 H+ (R00286, EC 1.1.1.22). Catalysed by UDPglucose 6-dehydrogenase: BSR55_00435, BSR55_03805.
(2) UDP-glucuronate <=> UDP-D-galacturonate (R01385, EC 5.1.3.6). Catalysed by UDP-glucuronate 4-epimerase: BSR55_03800.

KDO2-lipid A biosynthesis, Raetz pathway, LpxL-LpxM type (module M00060, partly present):
(1) UDP-N-acetyl-alpha-D-glucosamine <=> UDP-3-O-(3-hydroxytetradecanoyl)-N-acetylglucosamine. (3R)-3-Hydroxytetradecanoyl-[acyl-carrier protein] + UDP-N-acetyl-alpha-D-glucosamine <=> Acyl-carrier protein + UDP-3-O-(3-hydroxytetradecanoyl)-N-acetylglucosamine (R04567, EC 2.3.1.129). Catalysed by UDP-N-acetylglucosamine acyltransferase: BSR55_11865.
